# Vancomycin resistance - Shewanella sp. LC6
KEGG pathway shen01502
Organism: Shewanella sp. LC6 (Prokaryotes > Bacteria > other Gammaproteobacteria > Alteromonadales)
Derived from the reference map by orthology, which does not show that the pathway is active here.
Only part of this genome's gene assignments is listed here.
Class: Human Diseases > Drug resistance: antimicrobial

[Genes]
murF (FJD32_002640): UDP-N-acetylmuramoyl-tripeptide--D-alanyl-D-alanine ligase [K01929; EC 6.3.2.10]
